One subsystem of filtered-Reactions.tbl (DriesClose/Validation-PaRMMoSaHN), a genome-scale metabolic model of an organism or community that the file does not name: 4 reactions and 2 genes.

1. ATP:GMP phosphotransferase, EC 2.7.4.8
   H+ + ATP + GMP ⇌ ADP + GDP  (cytosol)
   Genes: KDHFCO_11165

2. N6-(1,2-dicarboxyethyl)AMP AMP-lyase (fumarate-forming), EC 4.3.2.2
   Adenylosuccinate ⇌ AMP + Fumarate  (cytosol)
   Genes: KDHFCO_04125

3. 1-(5'-Phosphoribosyl)-5-amino-4-(N-succinocarboxamide)-imidazole AMP-lyase, EC 4.3.2.2
   SAICAR ⇌ H+ + Fumarate + AICAR  (cytosol)
   Genes: KDHFCO_04125

4. ATP:(d)GMP phosphotransferase, EC 2.7.4.8
   H+ + ATP + dGMP ⇌ ADP + dGDP  (cytosol)
   Genes: KDHFCO_11165

Genes: KDHFCO_11165, KDHFCO_04125

Subsystem: dZTP biosynthesis